# Cardiolipin Biosynthesis CL(8:0/a-15:0/20:0/20:0) (SMP0359212)

Organism: Homo sapiens
Category: Metabolite Pathway / Metabolic

## Description
Cardiolipin (CL) is an important component of the inner mitochondrial membrane where it constitutes about 20% of the total lipid composition. It is essential for the optimal function of numerous enzymes that are involved in mitochondrial energy metabolism (Wikipedia). Cardiolipin biosynthesis occurs mainly in the mitochondria, but there also exists an alternative synthesis route for CDP-diacylglycerol that takes place in the endoplasmic reticulum. This second route may supplement this pathway. All membrane-localized enzymes are coloured dark green in the image. First, dihydroxyacetone phosphate (or glycerone phosphate) from glycolysis is used by the cytosolic enzyme glycerol-3-phosphate dehydrogenase [NAD(+)] to synthesize sn-glycerol 3-phosphate. Second, the mitochondrial outer membrane enzyme glycerol-3-phosphate acyltransferase esterifies an acyl-group to the sn-1 position of sn-glycerol 3-phosphate to form 1-acyl-sn-glycerol 3-phosphate (lysophosphatidic acid or LPA). Third, the enzyme 1-acyl-sn-glycerol-3-phosphate acyltransferase converts LPA into phosphatidic acid (PA or 1,2-diacyl-sn-glycerol 3-phosphate) by esterifying an acyl-group to the sn-2 position of the glycerol backbone. PA is then transferred to the inner mitochondrial membrane to continue cardiolipin synthesis. Fourth, magnesium-dependent phosphatidate cytidylyltransferase catalyzes the conversion of PA into CDP-diacylglycerol. Fifth, CDP-diacylglycerol--glycerol-3-phosphate 3-phosphatidyltransferase synthesizes phosphatidylglycerophosphate (PGP). Sixth, phosphatidylglycerophosphatase and protein-tyrosine phosphatase dephosphorylates PGP to form phosphatidylglycerol (PG). Last, cardiolipin synthase catalyzes the synthesis of cardiolipin by transferring a phosphatidyl group from a second CDP-diacylglycerol to PG. It requires a divalent metal cation cofactor.

## Reactions among these elements
1. Dihydroxyacetone phosphate + NADH => Glycerol 3-phosphate + NAD; enzyme: Glycerol-3-phosphate dehydrogenase [NAD(+)], cytoplasmic (GPD1)
2. Octanoyl-CoA + Glycerol 3-phosphate => Coenzyme A + LysoPA(8:0/0:0); enzyme: Glycerol-3-phosphate acyltransferase (GPAM)
3. LysoPA(8:0/0:0) + Anteisopentadecanoyl-CoA => Coenzyme A + PA(8:0/a-15:0); enzyme: 1-Acyl-sn-glycerol-3-phosphate acyltransferase epsilon

## Proteins
Glycerol-3-phosphate dehydrogenase [NAD(+)], cytoplasmic (GPD1, P21695); 1-Acyl-sn-glycerol-3-phosphate acyltransferase epsilon (AGPAT5, Q9NUQ2); Phosphatidate cytidylyltransferase 2 (CDS2, O95674); CDP-diacylglycerol--glycerol-3-phosphate 3-phosphatidyltransferase, mitochondrial (PGS1, Q32NB8); Phosphatidylglycerophosphatase and protein-tyrosine phosphatase 1 (PTPMT1, Q8WUK0); Cardiolipin synthase (CRLS1, Q9UJA2); Glycerol-3-phosphate acyltransferase

## Genes in the diagram
GPAM

## Metabolites
Anteisopentadecanoyl-CoA; CDP-DG(20:0/20:0); Coenzyme A; Cytidine monophosphate; Cytidine triphosphate; Dihydroxyacetone phosphate; Glycerol 3-phosphate; Hydrogen Ion; LysoPA(8:0/0:0); NAD; NADH; Octanoyl-CoA; PA(8:0/a-15:0); PG(16:0/16:0); Phosphate; Pyrophosphate; Water

## References
PMID 16678169, PMID 21173190, PMID 22409430, PMID 18238778, PMID 24549054, PMID 7772607, PMID 14702039, PMID 17974005